One subsystem of AGORA2 Escherichia coli MS 69 1, a genome-scale metabolic model of Escherichia coli MS 69 1, version 2.01: 15 reactions and 22 genes.

1. galactose-6-phosphate isomerase, EC 5.3.1.26
   6-Phospho-D-galactose <-> D-Tagatose 6-phosphate  (cytosol)
   Genes: WP_000151750.1 or HMPREF9534_RS03235
   MetaNetX MNXR55526

2. Galactitol-1-phosphate dehydrogenase, EC 1.1.1.251
   Galactitol 1-phosphate + NAD+ <-> H+ + NADH + D-Tagatose 6-phosphate  (cytosol)
   Genes: (HMPREF9534_RS14645 or WP_000844204.1) or (WP_000844204.1 or HMPREF9534_RS14645)
   MetaNetX MNXR2713

3. galactonate dehydratase, EC 4.2.1.6
   D-Galactonate -> 2-Dehydro-3-deoxy-D-galactonate + H2O  (cytosol)
   Genes: HMPREF9534_RS08950 or HMPREF9534_RS08950
   MetaNetX MNXR2500

4. 2-dehydro-3-deoxygalactonokinase, EC 2.7.1.58
   2-Dehydro-3-deoxy-D-galactonate + ATP -> 2-Dehydro-3-deoxy-D-galactonate 6-phosphate + ADP + H+  (cytosol)
   Genes: HMPREF9534_RS20120 or WP_001328021.1
   MetaNetX MNXR33792

5. 2-dehydro-3-deoxy-6-phosphogalactonate aldolase, EC 4.1.2.21
   2-Dehydro-3-deoxy-D-galactonate 6-phosphate <-> Glyceraldehyde 3-phosphate + Pyruvate  (cytosol)
   Genes: HMPREF9534_RS12900
   MetaNetX MNXR55208

6. Tagatose-bisphosphate aldolase, EC 4.1.2.40
   D-Tagatose 1,6-biphosphate <-> Dihydroxyacetone phosphate + Glyceraldehyde 3-phosphate  (cytosol)
   Genes: HMPREF9534_RS12530
   MetaNetX MNXR51075

7. galactitol-1-phosphate:NAD+ oxidoreductase
   Galactitol 1-phosphate + NAD+ <-> L-Tagatose 6-phosphate + NADH  (cytosol)
   Genes: HMPREF9534_RS14645 or WP_000844204.1

8. 3-Ketolactose galactohydrolase
   3-Ketolactose + H2O <-> 3-Keto-beta-D-galactose + beta D-glucose  (cytosol)
   Genes: HMPREF9534_RS18065

9. b-galactosidase, EC 3.2.1.23
   H2O + Lactose -> D-Galactose + D-glucose  (cytosol)
   Genes: HMPREF9534_RS18065 or HMPREF9534_RS18065
   MetaNetX MNXR93705

10. Galactokinase, EC 2.7.1.6
   ATP + D-Galactose -> ADP + D-galactopyranose 1-phosphate + H+  (cytosol)
   Genes: WP_000053427.1 or HMPREF9534_RS15815
   MetaNetX MNXR32659

11. Galactose-1-Phosphate Uridylyltransferase, EC 2.7.7.10, 2.7.7.64
   D-galactopyranose 1-phosphate + H+ + UTP <-> Diphosphate + UDP-D-galactose(2-)  (cytosol)
   Genes: WP_000191508.1 or HMPREF9534_RS15820
   Rhea 14212; KEGG R00502; MetaNetX MNXR100014

12. UDPglucose 4-Epimerase, EC 5.1.3.2
   UDPglucose <-> UDP-D-galactose(2-)  (cytosol)
   Genes: WP_001265443.1 or HMPREF9534_RS15825 or HMPREF9534_RS14425
   KEGG R00291; MetaNetX MNXR105057

13. UDPglucose-Hexose-1-Phosphate Uridylyltransferase, EC 2.7.7.12
   D-galactopyranose 1-phosphate + UDPglucose <-> D-Glucose 1-phosphate + UDP-D-galactose(2-)  (cytosol)
   KEGG R00955; MetaNetX MNXR105090

14. UTP-Glucose-1-Phosphate Uridylyltransferase, EC 2.7.7.9
   D-Glucose 1-phosphate + H+ + UTP <-> Diphosphate + UDPglucose  (cytosol)
   Genes: WP_000718986.1 or WP_000183060.1 or HMPREF9534_RS14420 or HMPREF9534_RS05015
   MetaNetX MNXR69105

15. 1,4-Lactone hydroxyacylhydrolase
   1,4-Lactone + H2O <-> 4-Hydroxyacid + H+  (cytosol)
   Genes: WP_000635534.1

Genes: HMPREF9534_RS20120, WP_001328021.1, HMPREF9534_RS12900, WP_000151750.1, HMPREF9534_RS03235, HMPREF9534_RS08950, WP_000053427.1, HMPREF9534_RS15815, WP_000191508.1, HMPREF9534_RS15820, WP_000718986.1, WP_000183060.1, HMPREF9534_RS14420, HMPREF9534_RS05015, HMPREF9534_RS14645, WP_000844204.1, HMPREF9534_RS18065, WP_000635534.1, HMPREF9534_RS12530, WP_001265443.1, HMPREF9534_RS15825, HMPREF9534_RS14425

Subsystem: Galactose metabolism